Fructose and mannose metabolism in Agrobacterium fabrum str. C58
Subsystem of Agrobacterium_tumefaciens_str._C58_SEED_model (yw595/SEED), a genome-scale metabolic model of Agrobacterium fabrum str. C58. It holds 7 reactions and 10 genes.
The model file names no subsystems; reactions are grouped by the subsystem or pathway that their identifiers have in BiGG, VMH, KEGG or MetaCyc, so a group may be only a fragment of its pathway.

1. GDP-L-fucose:NADP+ 4-oxidoreductase (3,5-epimerizing), EC 1.1.1.271
   NADP + GDP-L-fucose ⇌ NADPH + H+ + GDP-4-dehydro-D-rhamnose  (cytosol)
   Genes: peg.4597

2. L-Rhamnose ketol-isomerase, EC 5.3.1.14
   L-Rhamnose ⇌ L-Rhamnulose  (cytosol)
   Genes: peg.3323

3. D-Glucitol:NAD+ 2-oxidoreductase, EC 1.1.1.14
   NAD + Sorbitol ⇌ NADH + H+ + D-Fructose  (cytosol)
   Genes: (peg.3098) or (peg.3008 and peg.3009)

4. D-Mannitol:NAD+ 2-oxidoreductase, EC 1.1.1.11
   NAD + D-Mannitol ⇌ NADH + H+ + D-Fructose  (cytosol)
   Genes: peg.4260

5. D-Mannose 6-phosphate 1,6-phosphomutase, EC 5.4.2.8
   D-mannose-6-phosphate ⇌ D-Mannose1-phosphate  (cytosol)
   Genes: (peg.2388) or (peg.3541)

6. GDP:D-mannose-1-phosphate guanylyltransferase, EC 2.7.7.22
   GDP + D-Mannose1-phosphate ⇌ Phosphate + H+ + GDP-mannose  (cytosol)
   Genes: peg.3193

7. L-Rhamnulose-1-phosphate lactaldehyde-lyase, EC 4.1.2.19
   L-Rhamnulose 1-phosphate ⇌ Glycerone-phosphate + L-Lactaldehyde  (cytosol)
   Genes: peg.3324